bin_001 (David-Lee86/min-com-choc): D-galactonate degradation
Organism: an organism or community that the file does not name
3 reactions and 3 genes.

reaction | equation | compartment | EC | gene rule | PMID
D-Galactonate hydro-lyase | D-galactonate => H2O + 2-dehydro-3-deoxy-D-galactonate | cytosol | - | bin_001_contig3_7265_8413_- | -
ATP:2-dehydro-3-deoxy-galactonokinase | 2-dehydro-3-deoxy-D-galactonate + ATP => H+ + 2-dehydro-3-deoxy-D-galactonate 6-phosphate + ADP | cytosol | - | bin_001_contig3_9044_9964_- | -
2-Dehydro-3-deoxy-D-galactonate-6-phosphate | 2-dehydro-3-deoxy-D-galactonate 6-phosphate => D-glyceraldehyde 3-phosphate + pyruvate | cytosol | - | bin_001_contig3_8424_9047_- | -

Genes: bin_001_contig3_9044_9964_-, bin_001_contig3_8424_9047_-, bin_001_contig3_7265_8413_-